1496.5994.PATRIC.KEGGprot.bhi (csbl/cdifficile_diet_interactions): Galactose metabolism
Organism: an organism or community that the file does not name
14 reactions and 42 genes.
The model file names no subsystems; reactions are grouped by the subsystem or pathway that their identifiers have in BiGG, VMH, KEGG or MetaCyc, so a group may be only a fragment of its pathway.
Identifiers like cdf:CD630_13400 are KEGG genes, often of other species, which seem to stand in for this genome's matching genes.

reaction | equation | compartment | EC | gene rule | PMID
UDPglucose:alpha-D-galactose-1-phosphate uridylyltransferase | UDP-glucose + D-Galactose 1-phosphate <=> UDP-galactose + Glucose-1-phosphate | cytosol | 2.7.7.12 | cdf:CD630_13400 | -
4-epimerase | UDP-glucose <=> UDP-galactose | cytosol | 5.1.3.2 | cdc:CD196_2555 | -
Protein-N(pai)-phosphohistidine:sugar N(pai)-phosphotransferase | Dulcose + Protein N-pros-phosphohistidine <=> Galactitol 1-phosphate + Protein histidine | cytosol | 2.7.1.69 | cdf:CD630_23260 or cdf:CD630_00430 or cdf:CD630_22820 or cdc:CD196_2136 or pdc:CDIF630_00104 or cdf:CD630_00410 or cdf:CD630_23270 or toc:Toce_1446 or cdc:CD196_2168 or cdf:CD630_22800 or cdf:CD630_10830 | -
Protein-N(pai)-phosphohistidine:sugar N(pai)-phosphotransferase | beta-Lactose + Protein N-pros-phosphohistidine <=> Lactose-6-phosphate + Protein histidine | cytosol | 2.7.1.69 | sll:SLITO_v1c06890 or str:Sterm_3458 or erm:EYR00_14535 or lalw:BTM29_10595 or cia:BEN51_10670 or sagq:EP23_06705 or cac:CA_C2965 or sscu:CEP64_06360 or csb:CLSA_c41100 or sri:SELR_04240 or str:Sterm_3457 or schr:DWB92_03165 or cbv:U729_2187 or roc:HF520_11835 or ssch:LH95_06740 or san:gbs1330 | -
Protein-N(pai)-phosphohistidine:N-Acetyl-D-galactosamine N(pai)-phosphotransferase | N-Acetyl-beta-D-galactosamine + Protein N-pros-phosphohistidine <=> N-Acetyl-D-galactosamine 6-phosphate + Protein histidine | cytosol | 2.7.1.69 | arf:AR1Y2_0555 or stea:C0679_02715 | -
Sucrose Alpha-Glucohydrolase | H2O + Sucrose <=> D-Fructose + ALPHA-D-GLUCOSE | cytosol | 3.2.1.10, 3.2.1.20, 3.2.1.26 | bif:N288_07385 or cdf:CD630_04680 or bcoh:BC6307_05690 | -
Stachyose Fructohydrolase | Stachyose + H2O <=> Manninotriose + D-Fructose | cytosol | 3.2.1.26 | bcoh:BC6307_05690 | -
Raffinose Fructohydrolase | Melitose + H2O <=> Melibiose + D-Fructose | cytosol | 3.2.1.26 | bcoh:BC6307_05690 | -
Lactose galactohydrolase | H2O + beta-Lactose <=> beta D-Galactose + ALPHA-D-GLUCOSE | cytosol | 3.2.1.108 | mbas:ALGA_0699 | -
ATP:D-tagatose-6-phosphate 1-phosphotransferase | D-Tagatose 6-phosphate + ATP <=> D-Tagatose 1,6-biphosphate + ADP + H+ | cytosol | 2.7.1.11, 2.7.1.144, 2.7.1.56 | cdf:CD630_34510 or cdf:CD630_33950 or pdc:CDIF630_03359 or cdf:CD630_31100 | -
D-Tagatose 1,6-Bisphosphate D-Glyceraldehyde-3-Phosphate-Lyase (Glycerone-Phosphate-Forming) | D-Tagatose 1,6-biphosphate <=> Glycerone-phosphate + Glyceraldehyde3-phosphate | cytosol | 4.1.2.40 | lgo:JCM16774_0618 or cdf:CD630_30740 or cdf:CD630_34480 | -
CTP:D-Tagatose 6-phosphate 1-phosphotransferase | CTP + D-Tagatose 6-phosphate <=> H+ + CDP + D-Tagatose 1,6-biphosphate | cytosol | 2.7.1.11 | cdf:CD630_33950 or pdc:CDIF630_03359 | -
ITP:D-Tagatose 6-phosphate 1-phosphotransferase | ITP + D-Tagatose 6-phosphate <=> H+ + IDP + D-Tagatose 1,6-biphosphate | cytosol | 2.7.1.11 | cdf:CD630_33950 or pdc:CDIF630_03359 | -
UTP:D-Tagatose 6-phosphate 1-phosphotransferase | UTP + D-Tagatose 6-phosphate <=> UDP + H+ + D-Tagatose 1,6-biphosphate | cytosol | 2.7.1.11 | cdf:CD630_33950 or pdc:CDIF630_03359 | -